Peptide metabolism in Sarcina nov ERR2221241
Subsystem of AGORA2 Sarcina nov ERR2221241, a genome-scale metabolic model of Sarcina nov ERR2221241, version 2.01. It holds 18 reactions and 7 genes.

reaction | equation | compartment | EC | gene rule | PMID
Hydrolysis of L-alanyl-L-aspartate | L-alanyl-L-aspartate + H2O <-> L-alanine + L-aspartate | cytosol | 3.4.11.23 | (ERR2221241.contigs.RAST.CDS.1264 or ERR2221241.contigs.RAST.CDS.998) or ERR2221241.contigs.RAST.CDS.439 or ERR2221241.contigs.RAST.CDS.443 or (ERR2221241.contigs.RAST.CDS.2835 or ERR2221241.contigs.RAST.CDS.6) or ERR2221241.contigs.RAST.CDS.971 | -
Hydrolysis of L-alanyl-L-glutamine | L-alanyl-L-glutamine + H2O <-> L-alanine + L-glutamine | cytosol | 3.4.11.23 | (ERR2221241.contigs.RAST.CDS.998 or ERR2221241.contigs.RAST.CDS.1264) or ERR2221241.contigs.RAST.CDS.439 or ERR2221241.contigs.RAST.CDS.443 or (ERR2221241.contigs.RAST.CDS.6 or ERR2221241.contigs.RAST.CDS.2835) or ERR2221241.contigs.RAST.CDS.971 | -
Hydrolysis of L-alanyl-L-glutamate | L-alanyl-L-glutamate + H2O <-> L-alanine + L-glutamate | cytosol | 3.4.11.23 | (ERR2221241.contigs.RAST.CDS.1264 or ERR2221241.contigs.RAST.CDS.998) or ERR2221241.contigs.RAST.CDS.439 or ERR2221241.contigs.RAST.CDS.443 or (ERR2221241.contigs.RAST.CDS.2835 or ERR2221241.contigs.RAST.CDS.6) or ERR2221241.contigs.RAST.CDS.971 | -
Hydrolysis of L-alanylglycine | L-alanylglycine + H2O <-> L-alanine + Glycine | cytosol | 3.4.11.23 | (ERR2221241.contigs.RAST.CDS.1264 or ERR2221241.contigs.RAST.CDS.998) or ERR2221241.contigs.RAST.CDS.439 or ERR2221241.contigs.RAST.CDS.443 or (ERR2221241.contigs.RAST.CDS.2835 or ERR2221241.contigs.RAST.CDS.6) or ERR2221241.contigs.RAST.CDS.971 | -
Hydrolysis of L-alanyl-L-histidine | L-alanyl-L-histidine + H2O <-> L-alanine + L-histidine | cytosol | 3.4.11.23 | (ERR2221241.contigs.RAST.CDS.998 or ERR2221241.contigs.RAST.CDS.1264) or ERR2221241.contigs.RAST.CDS.439 or ERR2221241.contigs.RAST.CDS.443 or (ERR2221241.contigs.RAST.CDS.6 or ERR2221241.contigs.RAST.CDS.2835) or ERR2221241.contigs.RAST.CDS.971 | -
Hydrolysis of L-alanyl-L-leucine | L-alanyl-L-leucine + H2O <-> L-alanine + L-leucine | cytosol | 3.4.11.23 | (ERR2221241.contigs.RAST.CDS.1264 or ERR2221241.contigs.RAST.CDS.998) or ERR2221241.contigs.RAST.CDS.439 or ERR2221241.contigs.RAST.CDS.443 or (ERR2221241.contigs.RAST.CDS.2835 or ERR2221241.contigs.RAST.CDS.6) or ERR2221241.contigs.RAST.CDS.971 | -
Hydrolysis of L-alanyl-L-threonine | L-alanyl-L-threonine + H2O <-> L-alanine + L-threonine | cytosol | 3.4.11.23 | (ERR2221241.contigs.RAST.CDS.1264 or ERR2221241.contigs.RAST.CDS.998) or ERR2221241.contigs.RAST.CDS.439 or ERR2221241.contigs.RAST.CDS.443 or (ERR2221241.contigs.RAST.CDS.2835 or ERR2221241.contigs.RAST.CDS.6) or ERR2221241.contigs.RAST.CDS.971 | -
Hydrolysis of L-methionyl-L-alanine | H2O + L-methionyl-L-alanine <-> L-alanine + L-methionine | cytosol | 3.4.11.23 | (ERR2221241.contigs.RAST.CDS.998 or ERR2221241.contigs.RAST.CDS.1264) or ERR2221241.contigs.RAST.CDS.439 or ERR2221241.contigs.RAST.CDS.443 or (ERR2221241.contigs.RAST.CDS.2835 or ERR2221241.contigs.RAST.CDS.6) or ERR2221241.contigs.RAST.CDS.971 | -
Hydrolysis of Glycyl-L-methionine | Glycyl-L-methionine + H2O <-> Glycine + L-methionine | cytosol | 3.4.11.23 | (ERR2221241.contigs.RAST.CDS.998 or ERR2221241.contigs.RAST.CDS.1264) or ERR2221241.contigs.RAST.CDS.439 or ERR2221241.contigs.RAST.CDS.443 or (ERR2221241.contigs.RAST.CDS.6 or ERR2221241.contigs.RAST.CDS.2835) or ERR2221241.contigs.RAST.CDS.971 | -
Hydrolysis of Glycyl-L-asparagine | Glycyl-L-asparagine + H2O <-> L-asparagine + Glycine | cytosol | 3.4.11.23 | (ERR2221241.contigs.RAST.CDS.998 or ERR2221241.contigs.RAST.CDS.1264) or ERR2221241.contigs.RAST.CDS.439 or ERR2221241.contigs.RAST.CDS.443 or (ERR2221241.contigs.RAST.CDS.2835 or ERR2221241.contigs.RAST.CDS.6) or ERR2221241.contigs.RAST.CDS.971 | -
Hydrolysis of Glycyl-L-aspartate | Glycyl-L-aspartate + H2O <-> L-aspartate + Glycine | cytosol | 3.4.11.23 | (ERR2221241.contigs.RAST.CDS.1264 or ERR2221241.contigs.RAST.CDS.998) or ERR2221241.contigs.RAST.CDS.439 or ERR2221241.contigs.RAST.CDS.443 or (ERR2221241.contigs.RAST.CDS.2835 or ERR2221241.contigs.RAST.CDS.6) or ERR2221241.contigs.RAST.CDS.971 | -
Hydrolysis of Glycyl-L-glutamine | Glycyl-L-glutamine + H2O <-> L-glutamine + Glycine | cytosol | 3.4.11.23 | (ERR2221241.contigs.RAST.CDS.998 or ERR2221241.contigs.RAST.CDS.1264) or ERR2221241.contigs.RAST.CDS.439 or ERR2221241.contigs.RAST.CDS.443 or (ERR2221241.contigs.RAST.CDS.6 or ERR2221241.contigs.RAST.CDS.2835) or ERR2221241.contigs.RAST.CDS.971 | -
Hydrolysis of Glycyl-L-glutamate | Glycyl-L-glutamate + H2O <-> L-glutamate + Glycine | cytosol | 3.4.11.23 | (ERR2221241.contigs.RAST.CDS.998 or ERR2221241.contigs.RAST.CDS.1264) or ERR2221241.contigs.RAST.CDS.439 or ERR2221241.contigs.RAST.CDS.443 or (ERR2221241.contigs.RAST.CDS.6 or ERR2221241.contigs.RAST.CDS.2835) or ERR2221241.contigs.RAST.CDS.971 | -
Hydrolysis of Glycylleucine | Glycylleucine + H2O <-> Glycine + L-leucine | cytosol | 3.4.11.2 | (ERR2221241.contigs.RAST.CDS.1264 or ERR2221241.contigs.RAST.CDS.998) or ERR2221241.contigs.RAST.CDS.439 or ERR2221241.contigs.RAST.CDS.443 or (ERR2221241.contigs.RAST.CDS.6 or ERR2221241.contigs.RAST.CDS.2835) or ERR2221241.contigs.RAST.CDS.971 | -
Hydrolysis of Glycylphenylalanine | Glycylphenylalanine + H2O <-> Glycine + L-phenylalanine | cytosol | 3.4.11.2 | (ERR2221241.contigs.RAST.CDS.1264 or ERR2221241.contigs.RAST.CDS.998) or ERR2221241.contigs.RAST.CDS.439 or ERR2221241.contigs.RAST.CDS.443 or (ERR2221241.contigs.RAST.CDS.6 or ERR2221241.contigs.RAST.CDS.2835) or ERR2221241.contigs.RAST.CDS.971 | -
Hydrolysis of Prolylglycine | Glycylproline + H2O <-> Glycine + L-proline | cytosol | 3.4.13.18 | (ERR2221241.contigs.RAST.CDS.1264 or ERR2221241.contigs.RAST.CDS.998) or ERR2221241.contigs.RAST.CDS.439 or ERR2221241.contigs.RAST.CDS.443 or (ERR2221241.contigs.RAST.CDS.6 or ERR2221241.contigs.RAST.CDS.2835) or ERR2221241.contigs.RAST.CDS.971 | -
Hydrolysis of Glycyl-L-tyrosine | Glycyl-L-tyrosine + H2O <-> Glycine + L-tyrosine | cytosol | 3.4.11.23 | (ERR2221241.contigs.RAST.CDS.998 or ERR2221241.contigs.RAST.CDS.1264) or ERR2221241.contigs.RAST.CDS.439 or ERR2221241.contigs.RAST.CDS.443 or (ERR2221241.contigs.RAST.CDS.2835 or ERR2221241.contigs.RAST.CDS.6) or ERR2221241.contigs.RAST.CDS.971 | -
Gly-Cys aminopeptidase | Gly-Cys + H2O -> L-cysteine + Glycine | cytosol | - | (ERR2221241.contigs.RAST.CDS.1264 or ERR2221241.contigs.RAST.CDS.998) or ERR2221241.contigs.RAST.CDS.439 or ERR2221241.contigs.RAST.CDS.443 or (ERR2221241.contigs.RAST.CDS.6 or ERR2221241.contigs.RAST.CDS.2835) or ERR2221241.contigs.RAST.CDS.971 | -